beta-Alanine metabolism in Thermus oshimai JL-2
Subsystem of KBase model GCF_000309885.1, a genome-scale metabolic model of Thermus oshimai JL-2. It holds 6 reactions and 9 genes.
The model file names no subsystems; reactions are grouped by the subsystem or pathway that their identifiers have in BiGG, VMH, KEGG or MetaCyc, so a group may be only a fragment of its pathway.

- NAD + CoA + 3-Oxopropanoate <-> NADH + CO2 + Acetyl-CoA in the cytosol. 3-Oxopropanoate:NAD+ oxidoreductase (decarboxylating, CoA-acetylating) (EC 1.2.1.18, 1.2.1.27), encoded by THEOS_RS12145.
- L-Alanine + 3-Oxopropanoate <-> Pyruvate + beta-Alanine in the cytosol. L-Alanine:3-oxopropanoate aminotransferase (EC 2.6.1.18), encoded by THEOS_RS06820.
- NADH + 2 H+ + beta-Alanine <-> H2O + NAD + 3-Aminopropanal in the cytosol. 3-aminopropanal:NAD+ oxidoreductase (EC 1.2.1.-, 1.2.1.19, 1.2.1.3), encoded by THEOS_RS07650.
- ATP + beta-Alanine + Pantoate -> PPi + AMP + 2 H+ + PAN in the cytosol. (R)-Pantoate:beta-alanine ligase (AMP-forming) (EC 6.3.2.1), encoded by panC [THEOS_RS01315].
- 3-Hydroxypropanoyl-CoA <-> H2O + Acrylyl-CoA in the cytosol. 3-Hydroxypropionyl-CoA hydro-lyase (EC 4.2.1.116, 4.2.1.17), encoded by THEOS_RS08875 and THEOS_RS00685 and THEOS_RS10470 and THEOS_RS03840.
- L-Aspartate + H+ -> CO2 + beta-Alanine in the cytosol. L-aspartate 1-carboxy-lyase (beta-alanine-forming) (EC 4.1.1.11, 4.1.1.15), encoded by panD [THEOS_RS06740].